A KEGG organism pathway
Organism: Staphylococcus aureus subsp. aureus ED133 (Prokaryotes > Bacteria > Bacilli > Staphylococcus)
Projected from a reference pathway through KEGG orthologs, so not all of it need apply to this organism.

Reactions:
  5-Oxoproline => L-Glutamate. ATP + 5-Oxoproline + 2 H2O <=> ADP + Orthophosphate + L-Glutamate (R00251, EC 3.5.2.9). Catalysed by 5-oxoprolinase (ATP-hydrolysing) subunit A: SAOV_1603.
  Glutathione => Glutathione disulfide. Hydrogen peroxide + 2 Glutathione <=> Glutathione disulfide + 2 H2O (R00274, EC 1.11.1.9). Catalysed by glutathione peroxidase: SAOV_1306c, SAOV_2667c.
  Glutathione => Cys-Gly + L-Glutamate. Glutathione + H2O <=> Cys-Gly + L-Glutamate (R00494, EC 3.4.19.13). Catalysed by gamma-glutamyltranspeptidase / glutathione hydrolase: ggt (SAOV_0148).
  Cys-Gly => Glycine + L-Cysteine. Cys-Gly + H2O <=> L-Cysteine + Glycine (R00899, EC 3.4.11.1). Catalysed by leucyl aminopeptidase: SAOV_0888.
  Glutathione + L-Amino acid => (5-L-Glutamyl)-L-amino acid + Cys-Gly. Glutathione + L-Amino acid <=> Cys-Gly + (5-L-Glutamyl)-L-amino acid (R01262, EC 2.3.2.2). Catalysed by gamma-glutamyltranspeptidase / glutathione hydrolase: ggt.
  R-S-Glutathione => R-S-Cysteinylglycine + L-Glutamate. R-S-Glutathione + H2O <=> R-S-Cysteinylglycine + L-Glutamate (R03916, EC 2.3.2.2). Catalysed by gamma-glutamyltranspeptidase / glutathione hydrolase: ggt.
  R-S-Cysteinylglycine => S-Substituted L-cysteine + Glycine. R-S-Cysteinylglycine + H2O <=> S-Substituted L-cysteine + Glycine (R04951, EC 3.4.11.1). Catalysed by leucyl aminopeptidase: SAOV_0888.
  NADP+ => NADPH. Isocitrate + NADP+ <=> 2-Oxoglutarate + CO2 + NADPH + H+ (R00267, EC 1.1.1.42). Catalysed by isocitrate dehydrogenase: citC (SAOV_1682).
  NADP+ => NADPH. 6-Phospho-D-gluconate + NADP+ <=> D-Ribulose 5-phosphate + CO2 + NADPH + H+ (R01528, EC 1.1.1.44). Catalysed by 6-phosphogluconate dehydrogenase: gnd (SAOV_1512).
  NADP+ => NADPH. beta-D-Glucose 6-phosphate + NADP+ <=> D-Glucono-1,5-lactone 6-phosphate + NADPH + H+ (R02736, EC 1.1.1.363, 1.1.1.49). Catalysed by glucose-6-phosphate 1-dehydrogenase: zwf (SAOV_1507).

Name of this pathway: Glutathione metabolism - Staphylococcus aureus subsp. aureus ED133
KEGG pathway sue00480
Class: Metabolism > Metabolism of other amino acids
